# Thiamine metabolism - Wolbachia endosymbiont of Delia radicum
KEGG pathway wej00730
Organism: Wolbachia endosymbiont of Delia radicum (Prokaryotes > Bacteria > Alphaproteobacteria > Wolbachia)
The steps and any description are KEGG's general ones. This genome's genes are matched to them by orthology.
Class: Metabolism > Metabolism of cofactors and vitamins

Reactions:
* Thiamine => Thiamin diphosphate. ATP + Thiamine <=> AMP + Thiamin diphosphate (R00619, EC 2.7.6.2). Catalysed by thiamine pyrophosphokinase: L2227_02215.
* Thiamin diphosphate => Thiamin triphosphate. Thiamin diphosphate + ADP <=> Thiamin triphosphate + AMP (R11319, EC 2.7.4.3). Catalysed by adenylate kinase: L2227_01380.
* Thiamine => 4-Amino-5-hydroxymethyl-2-methylpyrimidine + 5-(2-Hydroxyethyl)-4-methylthiazole. Thiamine + H2O <=> 4-Amino-5-hydroxymethyl-2-methylpyrimidine + 5-(2-Hydroxyethyl)-4-methylthiazole + H+ (R02133, EC 3.5.99.2). Catalysed by thiaminase (transcriptional activator TenA): L2227_03455.
* 4-Amino-5-aminomethyl-2-methylpyrimidine => 4-Amino-5-hydroxymethyl-2-methylpyrimidine. 4-Amino-5-aminomethyl-2-methylpyrimidine + H2O <=> 4-Amino-5-hydroxymethyl-2-methylpyrimidine + Ammonia (R09993, EC 3.5.99.2). Catalysed by thiaminase (transcriptional activator TenA): L2227_03455.
* [Enzyme]-cysteine + L-Cysteine => [Enzyme]-S-sulfanylcysteine. [Enzyme]-cysteine + L-Cysteine <=> [Enzyme]-S-sulfanylcysteine + L-Alanine (R07460, EC 2.8.1.7). Catalysed by cysteine desulfurase: L2227_03220, L2227_05560.
